One subsystem of 1262845.0 (lanl/friendlyNets), a genome-scale metabolic model of Clostridium sp. CAG:91: 3 reactions.
The model file names no subsystems; reactions are grouped by the subsystem or pathway that their identifiers have in BiGG, VMH, KEGG or MetaCyc, so a group may be only a fragment of its pathway.

reaction | equation | compartment | EC | gene rule | PMID
RXN-9277 | NADPH + O2 + H+ + 3-Octaprenyl-4-hydroxybenzoate => 3,4-dihydroxy-5-all-trans-octaprenylbenzoate + H2O + NADP | cytosol | 1.14.13.- | - | -
3-octaprenyl-4,5-dihydroxybenzoate methyltransferase | S-Adenosyl-L-methionine + 3,4-dihydroxy-5-all-trans-octaprenylbenzoate => S-Adenosyl-homocysteine + H+ + 3-(3,7,11,15,19,23-octamethyltetracosa-2,6,10,14,18,22-hexaenyl) -4-hydroxy-5-methoxy-benzoic acid | cytosol | 2.1.1.114 | - | -
RXN-9283 | 3-(3,7,11,15,19,23-octamethyltetracosa-2,6,10,14,18,22-hexaenyl) -4-hydroxy-5-methoxy-benzoic acid + H+ => CO2 + 2-Octaprenyl-6-methoxyphenol | cytosol | 4.1.1.- | - | -

Subsystem: ubiquinol-8 biosynthesis (eukaryotic)